GCA_900475675.1 (dienerlab/2026_strain_course): long chain fatty acid ester synthesis (engineered)
Organism: an organism or community that the file does not name
35 reactions and 4 genes.

reaction | equation | compartment | EC | gene rule | PMID
rxn00011_c0: pyruvate:thiamin diphosphate acetaldehydetransferase (decarboxylating) | H+ + Pyruvate + TPP → CO2 + 2-Hydroxyethyl-ThPP | cytosol | 2.2.1.6 | (LS483403_1_242 or LS483403_1_612) and LS483403_1_756 and LS483403_1_757 | -
rxn00873_c0: Butanoate:CoA ligase (AMP-forming) | ATP + CoA + Butyrate → PPi + H+ + AMP + Butyryl-CoA | cytosol | 6.2.1.2, 6.2.1.3 | - | -
rxn00947_c0: Palmitate:CoA ligase (AMP-forming) | ATP + CoA + Palmitate → PPi + H+ + AMP + Palmitoyl-CoA | cytosol | 6.2.1.2, 6.2.1.3 | - | -
rxn05247_c0: FACOAL140(ISO) | ATP + CoA + fa1 → PPi + AMP + fa1coa | cytosol | 6.2.1.2, 6.2.1.3 | - | -
rxn05248_c0: FACOAL150(anteiso) | ATP + CoA + fa4 → PPi + AMP + fa4coa | cytosol | 6.2.1.2, 6.2.1.3 | - | -
rxn05249_c0: FACOAL150(ISO) | ATP + CoA + fa3 → PPi + AMP + fa3coa | cytosol | 6.2.1.2, 6.2.1.3 | - | -
rxn05250_c0: FACOAL160(ISO) | ATP + CoA + fa6 → PPi + AMP + fa6coa | cytosol | 6.2.1.2, 6.2.1.3 | - | -
rxn05251_c0: FACOAL170(anteiso) | ATP + CoA + fa12 → PPi + AMP + fa12coa | cytosol | 6.2.1.2, 6.2.1.3 | - | -
rxn05252_c0: FACOAL170(ISO) | ATP + CoA + fa11 → PPi + AMP + fa11coa | cytosol | 6.2.1.2, 6.2.1.3 | - | -
rxn05736_c0: acyl-coenzyme A ligase | ATP + CoA + Myristic acid → PPi + H+ + AMP + Myristoyl-CoA | cytosol | 6.2.1.2, 6.2.1.3 | - | -
rxn08448_c0: fatty-acid-CoA ligase (decanoate transport via vectoral Co-A coupling) | ATP [cytosol] + CoA [cytosol] + H+ [extracellular space] + Decanoate [extracellular space] → PPi [cytosol] + 2 H+ [cytosol] + AMP [cytosol] + Decanoyl-CoA [cytosol] | several | 6.2.1.2, 6.2.1.3 | - | -
rxn08449_c0: fatty-acid-CoA ligase (dodecanoate transport via vectoral Co-A coupling) | ATP [cytosol] + CoA [cytosol] + H+ [extracellular space] + ddca [extracellular space] → PPi [cytosol] + 2 H+ [cytosol] + AMP [cytosol] + Lauroyl-CoA [cytosol] | several | 6.2.1.2, 6.2.1.3 | - | -
rxn08450_c0: fatty-acid-CoA ligase (tetradecanoate transport via vectoral Co-A coupling) | ATP [cytosol] + CoA [cytosol] + H+ [extracellular space] + Myristic acid [extracellular space] → PPi [cytosol] + 2 H+ [cytosol] + AMP [cytosol] + Myristoyl-CoA [cytosol] | several | 6.2.1.2, 6.2.1.3 | - | -
rxn08451_c0: fatty-acid-CoA ligase (tetradecenoate transport via vectoral Co-A coupling) | ATP [cytosol] + CoA [cytosol] + H+ [extracellular space] + tetradecenoate [extracellular space] → PPi [cytosol] + H+ [cytosol] + AMP [cytosol] + Tetradecenoyl-CoA [cytosol] | several | 6.2.1.2, 6.2.1.3 | - | -
rxn08452_c0: fatty-acid-CoA ligase (hexadecanoate transport via vectoral Co-A coupling) | ATP [cytosol] + CoA [cytosol] + H+ [extracellular space] + Palmitate [extracellular space] → PPi [cytosol] + 2 H+ [cytosol] + AMP [cytosol] + Palmitoyl-CoA [cytosol] | several | 6.2.1.2, 6.2.1.3 | - | -
rxn08453_c0: fatty-acid-CoA ligase (hexadecenoate transport via vectoral Co-A coupling) | ATP [cytosol] + CoA [cytosol] + H+ [extracellular space] + hexadecenoate [extracellular space] → PPi [cytosol] + H+ [cytosol] + AMP [cytosol] + Hexadecenoyl-CoA [cytosol] | several | 6.2.1.2, 6.2.1.3 | - | -
rxn08454_c0: fatty-acid-CoA ligase (octadecanoate transport via vectoral Co-A coupling) | ATP [cytosol] + CoA [cytosol] + H+ [extracellular space] + ocdca [extracellular space] → PPi [cytosol] + 2 H+ [cytosol] + AMP [cytosol] + strcoa [cytosol] | several | 6.2.1.2, 6.2.1.3 | - | -
rxn08455_c0: fatty-acid-CoA ligase (octadecenoate transport via vectoral Co-A coupling) | ATP [cytosol] + CoA [cytosol] + H+ [extracellular space] + octadecenoate [extracellular space] → PPi [cytosol] + H+ [cytosol] + AMP [cytosol] + Octadecenoyl-CoA [cytosol] | several | 6.2.1.2, 6.2.1.3 | - | -
rxn08456_c0: fatty-acid-CoA ligase (hexanoate transport via vectoral Co-A coupling) | ATP [cytosol] + CoA [cytosol] + H+ [extracellular space] + Hexanoate [extracellular space] → PPi [cytosol] + 2 H+ [cytosol] + AMP [cytosol] + Hexanoyl-CoA [cytosol] | several | 6.2.1.2, 6.2.1.3 | - | -
rxn08457_c0: fatty-acid-CoA ligase (octanoate transport via vectoral Co-A coupling) | ATP [cytosol] + CoA [cytosol] + H+ [extracellular space] + octanoate [extracellular space] → PPi [cytosol] + 2 H+ [cytosol] + AMP [cytosol] + Octanoyl-CoA [cytosol] | several | 6.2.1.2, 6.2.1.3 | - | -
rxn09444_c0: octanoyl-CoA ligase | ATP + CoA + octanoate → PPi + H+ + AMP + Octanoyl-CoA | cytosol | 6.2.1.2, 6.2.1.3 | - | -
rxn09447_c0: fatty-acid--CoA ligase (octadecynoate) | ATP + CoA + octadecynoate → PPi + AMP + Octadecynoyl-CoA | cytosol | 6.2.1.2, 6.2.1.3 | - | -
rxn09449_c0: acyl-coenzyme A ligase | ATP + CoA + ocdca → PPi + H+ + AMP + strcoa | cytosol | 6.2.1.2, 6.2.1.3 | - | -
rxn09452_c0: acyl-coenzyme A ligase | ATP + CoA + ddca → PPi + H+ + AMP + Lauroyl-CoA | cytosol | 6.2.1.2, 6.2.1.3 | - | -
rxn09453_c0: fatty-acid--CoA ligase (decanoate), peroxisomal | ATP + CoA + Decanoate → PPi + H+ + AMP + Decanoyl-CoA | cytosol | 6.2.1.2, 6.2.1.3 | - | -
rxn10019_c0: fatty-acid--CoA ligase (Iso-C16:1) | ATP + CoA + Fatty acid (Iso-C16:1) ⇌ PPi + H+ + AMP + Iso-C16:1 CoA | cytosol | 6.2.1.2, 6.2.1.3 | - | -
rxn10020_c0: fatty-acid--CoA ligase (anteiso-C17:1) | ATP + CoA + Fatty acid (Anteiso-C17:1) ⇌ PPi + H+ + AMP + Anteiso-C17:1 CoA | cytosol | 6.2.1.2, 6.2.1.3 | - | -
rxn10021_c0: fatty-acid--CoA ligase (Iso-C17:1) | ATP + CoA + Fatty acid (Iso-C17:1) ⇌ PPi + H+ + AMP + Iso-C17:1 CoA | cytosol | 6.2.1.2, 6.2.1.3 | - | -
rxn10404_c0: fatty-acid--CoA ligase (Iso-C14:0) | ATP + CoA + fa1 → PPi + AMP + Iso-C14:0 CoA | cytosol | 6.2.1.2, 6.2.1.3 | - | -
rxn10405_c0: fatty-acid--CoA ligase (anteiso-C15:0) | ATP + CoA + fa4 → PPi + AMP + Anteiso-C15:0 CoA | cytosol | 6.2.1.2, 6.2.1.3 | - | -
rxn10406_c0: fatty-acid--CoA ligase (Iso-C15:0) | ATP + CoA + fa3 → PPi + AMP + Iso-C15:0 CoA | cytosol | 6.2.1.2, 6.2.1.3 | - | -
rxn10407_c0: fatty-acid--CoA ligase (Iso-C16:0) | ATP + CoA + fa6 → PPi + AMP + Iso-C16:0 CoA | cytosol | 6.2.1.2, 6.2.1.3 | - | -
rxn10409_c0: fatty-acid--CoA ligase (Iso-C17:0) | ATP + CoA + fa11 → PPi + AMP + Iso-C17:0 CoA | cytosol | 6.2.1.2, 6.2.1.3 | - | -
rxn12282_c0: acyl coa transferase (c18:1(c9)) | ATP + CoA + Oleate → PPi + H+ + AMP + cis-octadec-9-enoyl-coa | cytosol | 6.2.1.2, 6.2.1.3 | - | -
rxn13209_c0: 4-Methyl-2-oxopentanoate decarboxylase | H+ + 4MOP → CO2 + 3-Methylbutanal | cytosol | 4.1.1.72 | - | -

Genes: LS483403_1_242, LS483403_1_612, LS483403_1_756, LS483403_1_757